# Cobalamin transport and metabolism - Rhizobium sp. S41
KEGG pathway rhv04980
Organism: Rhizobium sp. S41 (Prokaryotes > Bacteria > Alphaproteobacteria > Rhizobium)
Genes are placed on KEGG's reference pathway by orthology. The organism may not use every step.
Class: Organismal Systems > Digestive system

## Interactions and regulation (reference wiring, genes placed by orthology)
  Key: -> activation, -| inhibition, => induced expression, =| repressed expression, --- binding, -+- dissociation, ..> indirect effect, -/- lost interaction, ... state change.
  BA939_24130 [MMAB] -> Cob(II)alamin (binding/association)
  Cobamide coenzyme -> BA939_24185 [MUT]

## Genes
  BA939_24130: ATP:cob(I)alamin adenosyltransferase [K00798; EC 2.5.1.17]
  BA939_24185: methylmalonyl-CoA mutase [K01847; EC 5.4.99.2]
  BA939_05210: methionine synthase [K00548; EC 2.1.1.13]
